Amino acids and related molecules in an organism or community that the file does not name
Subsystem of SRR9222101.asm1 (Gibbons-Lab/2021_microbiome_course_data), a genome-scale metabolic model of an organism or community that the file does not name. It holds 16 reactions and 11 genes.
The model file names no subsystems; reactions are grouped by the subsystem or pathway that their identifiers have in BiGG, VMH, KEGG or MetaCyc, so a group may be only a fragment of its pathway.

reaction | equation | compartment | EC | gene rule | PMID
DHAD3: Dihydroxy acid dehydratase  2 3 dihydroxy 3 methylpentanoate | (R)-2,3-Dihydroxy-3-methylpentanoate -> R 2 Oxo 3 methylpentanoate + H2O | cytosol | - | k141_77_410 | -
ILEDHr: Isoleucine dehydrogenase | H2O + L-Isoleucine + NAD+ <-> R 2 Oxo 3 methylpentanoate + H+ + NADH + Ammonium | cytosol | 1.4.1.20, 1.4.1.9 | - | -
GGTAe2: Gamma glutamyltransferase | Reduced glutathione + H2O <-> Cys Gly + L-Glutamate | extracellular space | 3.4.19.13 | k141_77_215 | -
HIBHr: 3 hydroxyisobutyryl CoA hydrolase | H2O + S 3 Hydroxyisobutyryl CoA C25H38N7O18P3S -> 3-Hydroxy-2-methylpropanoate + CoA + 2 H+ | cytosol | 3.1.2.4 | - | -
HIBD: 3 hydroxyisobutyrate dehydrogenase | 3-Hydroxy-2-methylpropanoate + NAD+ -> 2-Methyl-3-oxopropanoate + H+ + NADH | cytosol | - | k141_52_69 | -
IG3PS_1: Imidazole glycerol 3 phosphate synthase | L-Glutamine + 5-[(5-phospho-1-deoxyribulos-1-ylamino)methylideneamino]-1-(5-phosphoribosyl)imidazole-4-carboxamide -> 5-Amino-1-(5-Phospho-D-ribosyl)imidazole-4-carboxamide + D-erythro-1-(Imidazol-4-yl)glycerol 3-phosphate + L-Glutamate + H+ | cytosol | 2.4.2.-, 4.1.3.- | k141_45_106 or (k141_45_104 and k141_45_106) | -
IGPDH_1: Imidazoleglycerol phosphate dehydratase | D-erythro-1-(Imidazol-4-yl)glycerol 3-phosphate -> H2O + 3-(Imidazol-4-yl)-2-oxopropyl phosphate | cytosol | 4.2.1.19 | k141_45_103 | -
HSTPTr: Histidinol phosphate transaminase | L-Glutamate + 3-(Imidazol-4-yl)-2-oxopropyl phosphate <-> 2-Oxoglutarate + L-Histidinol phosphate | cytosol | 2.6.1.9 | k141_45_104 | -
ORNTAC_1: Ornithine transacetylase | N2-Acetyl-L-ornithine + L-Glutamate <-> N-Acetyl-L-glutamate + L Ornithine | cytosol | 2.3.1.35 | k141_9_13 | -
OCBT_1: Ornithine carbamoyltransferase | Carbamoyl phosphate + L Ornithine <-> L-Citrulline + H+ + Phosphate | cytosol | 2.1.3.3 | k141_9_10 | -
METSR_R1: L methionine R oxide reductase  trdrd | L methionine R oxide + Reduced thioredoxin -> H2O + L-Methionine + Oxidized thioredoxin | cytosol | - | - | -
METSR_S1: L methionine S oxide reductase  trdrd | L Methionine S oxide + Reduced thioredoxin -> H2O + L-Methionine + Oxidized thioredoxin | cytosol | 1.8.4.13, 1.8.4.14 | - | -
PRAMPC_1: Phosphoribosyl AMP cyclohydrolase | H2O + 1-(5-Phosphoribosyl)-AMP -> 1-(5-Phosphoribosyl)-5-[(5-phosphoribosylamino)methylideneamino]imidazole-4-carboxamide | cytosol | 3.5.4.19 | k141_45_107 | -
SHSL3: O succinylhomoserine lyase  methanethiol | Methanethiol + O-Succinyl-L-homoserine -> H+ + L-Methionine + Succinate | cytosol | 4.2.99.9 | k141_77_329 | -
TRPAS1: Tryptophanase  L cysteine | L-Cysteine + H2O -> Hydrogen sulfide + Ammonium + Pyruvate | cytosol | 4.4.1.1, 4.4.1.28, 4.4.1.8 | k141_77_329 | -
UNK5: 2 keto 4 methylthiobutyrate transamination | 2-keto-4-methylthiobutyrate + L-Aspartate -> L-Methionine + Oxaloacetate | cytosol | - | k141_81_151 | -

Genes: k141_77_410, k141_77_215, k141_52_69, k141_45_104, k141_45_106, k141_45_103, k141_9_10, k141_9_13, k141_45_107, k141_77_329, k141_81_151